Aflatoxin biosynthesis in Clostridium botulinum A str. ATCC 3502
Subsystem of Path2Models BMID000000141940, a genome-scale metabolic model of Clostridium botulinum A str. ATCC 3502. It holds 1 reaction and 4 genes.
The model assigns no subsystems; reactions are grouped by the KEGG pathway of their KEGG reaction, so a group may be only a fragment of its pathway. Arrows are two-way because the pipeline did not curate directions.

1. Acetyl-CoA:carbon-dioxide ligase (ADP-forming) (MNXR358_i), EC 6.4.1.2
   H(+) + malonyl-CoA(5-) + ADP + phosphate <-> acetyl-CoA(4-) + ATP + bicarbonate  (intracellular)
   Genes: CBO_RS17865 [CBO3594] or accD [CBO3595] or CBO_RS17875 [CBO3596] or accB [CBO3598]
   KEGG R00742

Genes: CBO_RS17865, accD, CBO_RS17875, accB